# Cardiolipin Biosynthesis CL(14:1(9Z)/16:0/16:0/16:1(11Z)) (PW010990)

Organism: Saccharomyces cerevisiae S288C
Source: YMDB

## Reactions of these enzymes among the pathway's metabolites
1. PA(14:1(9Z)/16:0) + Hydrogen Ion + Cytidine triphosphate => Pyrophosphate + CDP-DG(14:1(9Z)/16:0); enzyme: Phosphatidate cytidylyltransferase (CDS1), Phosphatidate cytidylyltransferase, mitochondrial (TAM41)
2. CDP-DG(14:1(9Z)/16:0) + Glycerol 3-phosphate => PGP(14:1(9Z)/16:0) + Hydrogen Ion + Cytidine monophosphate; enzyme: CDP-diacylglycerol--glycerol-3-phosphate 3-phosphatidyltransferase (PGS1)
3. PGP(14:1(9Z)/16:0) + Water => Phosphate + PG(14:1(9Z)/16:0); enzyme: Phosphatidylglycerophosphatase GEP4, mitochondrial (GEP4)
4. PG(14:1(9Z)/16:0) + CDP-DG(16:0/16:1(11Z)) => Cytidine monophosphate + Hydrogen Ion + CL(14:1(9Z)/16:0/16:0/16:1(11Z)); enzyme: Cardiolipin synthase (CRD1)
5. CL(14:1(9Z)/16:0/16:0/16:1(11Z)) => 1-MLCL(0:0/14:1(9Z)/16:0/16:0); enzyme: Cld1p (N1P9W4)
6. 2-MLCL(14:1(9Z)/16:0/16:0/0:0) => CL(14:1(9Z)/16:0/16:0/16:1(11Z)); enzyme: Taz1p (N1NWI7)

## Proteins
Probable 1-acyl-sn-glycerol-3-phosphate acyltransferase (SLC1, YDL052C, P33333); Glycerol-3-phosphate O-acyltransferase 1 (GPT1, YBL011W, P32784); Glycerol-3-phosphate O-acyltransferase 2 (GPT2, YKR067W, P36148); Lysophospholipid acyltransferase (ALE1, YOR175C, Q08548); CDP-diacylglycerol--glycerol-3-phosphate 3-phosphatidyltransferase (PGS1, YCL004W, P25578); Phosphatidate cytidylyltransferase (CDS1, YBR029C, P38221); Cardiolipin synthase (CRD1, YDL142C, Q07560); Lipase 5 (TGL5, YOR081C, Q12043); Lipase 4 (TGL4, YKR089C, P36165); Phosphatidylglycerophosphatase GEP4, mitochondrial (GEP4, YHR100C, P38812); Taz1p (N1NWI7); Cld1p (N1P9W4); Mitochondrial distribution and morphology protein 35 (MDM35, YKL053C-A, O60200); Mitochondrial distribution and morphology protein 10 (MDM10, YAL010C, P18409); Maintenance of mitochondrial morphology protein 1 (MMM1, YLL006W, P41800); Mitochondrial distribution and morphology protein 34 (MDM34, YGL219C, P53083); Phosphatidate cytidylyltransferase, mitochondrial (TAM41, YGR046W, P53230); Protein UPS1, mitochondrial (UPS1, YLR193C, Q05776); Lysophosphatidic acid:oleoyl-CoA acyltransferase 1 (LOA1, YPR139C, Q06508); Mitochondrial distribution and morphology protein 12 (MDM12, YOL009C, Q92328)

## Metabolites
Coenzyme A; Glycerol 3-phosphate; Pyrophosphate; LPA(16:0/0:0); Cytidine triphosphate; Palmityl-CoA; Dihydroxyacetone phosphate; Cytidine monophosphate; NADPH; NADP; hexadec-2-enoyl-CoA; palmitoyl-CoA; hydron; water; phosphate; PA(14:1(9Z)/16:0); PA(16:0/16:1(9Z)); CL(14:1(9Z)/16:0/16:0/16:1(11Z)); 1-MLCL(0:0/14:1(9Z)/16:0/16:0); 2-MLCL(14:1(9Z)/16:0/16:0/0:0); CDP-DG(14:1(9Z)/16:0); CDP-DG(16:0/16:1(11Z)); PGP(14:1(9Z)/16:0); PG(14:1(9Z)/16:0); Glycerone phosphate